Terpenoid backbone biosynthesis in Bifidobacterium angulatum DSM 20098
Subsystem of AGORA 1.03 Bifidobacterium angulatum DSM 20098, a genome-scale metabolic model of Bifidobacterium angulatum DSM 20098. It holds 10 reactions and 8 genes.

1. 1-deoxy-D-xylulose 5-phosphate synthase (DXPS), EC 2.2.1.7
   Glyceraldehyde 3-phosphate + proton + pyruvate → carbon dioxide + 1-deoxy-D-xylulose 5-phosphate  (cytosol)
   Genes: 518635.5.peg.1051 or 518635.5.peg.1313

2. 1-deoxy-D-xylulose reductoisomerase, reversible (DXPRIr)
   1-deoxy-D-xylulose 5-phosphate + proton + Nicotinamide adenine dinucleotide phosphate - reduced ⇌ 2-C-methyl-D-erythritol 4-phosphate + Nicotinamide adenine dinucleotide phosphate  (cytosol)
   Genes: 518635.5.peg.540

3. 2-C-methyl-D-erythritol 4-phosphate cytidylyltransferase (MEPCT), EC 2.7.7.60
   2-C-methyl-D-erythritol 4-phosphate + CTP + proton → 4-(cytidine 5-diphospho)-2-C-methyl-D-erythritol + Diphosphate  (cytosol)
   Genes: 518635.5.peg.1543

4. 4-(cytidine 5-diphospho)-2-C-methyl-D-erythritol kinase (CDPMEK), EC 2.7.1.148
   4-(cytidine 5-diphospho)-2-C-methyl-D-erythritol + ATP → 2-phospho-4-(cytidine 5-diphospho)-2-C-methyl-D-erythritol + ADP + proton  (cytosol)
   Genes: 518635.5.peg.339

5. 2-C-methyl-D-erythritol 2,4-cyclodiphosphate synthase (MECDPS), EC 4.6.1.12
   2-phospho-4-(cytidine 5-diphospho)-2-C-methyl-D-erythritol → 2-C-methyl-D-erythritol 2,4-cyclodiphosphate + CMP  (cytosol)
   Genes: 518635.5.peg.1164

6. 2C-methyl-D-erythritol 2,4 cyclodiphosphate dehydratase (MECDPDH2)
   2-C-methyl-D-erythritol 2,4-cyclodiphosphate + Nicotinamide adenine dinucleotide - reduced → 1-hydroxy-2-methyl-2-(E)-butenyl 4-diphosphate + Water + Nicotinamide adenine dinucleotide  (cytosol)
   Genes: 518635.5.peg.541

7. 1-hydroxy-2-methyl-2-(E)-butenyl 4-diphosphate reductase (dmpp) (DMPPS), EC 1.17.1.2
   1-hydroxy-2-methyl-2-(E)-butenyl 4-diphosphate + proton + Nicotinamide adenine dinucleotide - reduced → Dimethylallyl diphosphate + Water + Nicotinamide adenine dinucleotide  (cytosol)
   Genes: 518635.5.peg.702

8. 4-hydroxy-3-methylbut-2-enyl diphosphate reductase (NADP), reversible (DMPPS2r)
   1-hydroxy-2-methyl-2-(E)-butenyl 4-diphosphate + proton + Nicotinamide adenine dinucleotide phosphate - reduced ⇌ Dimethylallyl diphosphate + Water + Nicotinamide adenine dinucleotide phosphate  (cytosol)
   Genes: 518635.5.peg.702

9. 1-hydroxy-2-methyl-2-(E)-butenyl 4-diphosphate reductase (ipdp) (IPDPS), EC 1.17.1.2
   1-hydroxy-2-methyl-2-(E)-butenyl 4-diphosphate + proton + Nicotinamide adenine dinucleotide - reduced → Water + Isopentenyl diphosphate + Nicotinamide adenine dinucleotide  (cytosol)
   Genes: 518635.5.peg.702

10. isopentenyl-diphosphateNAD(P)+ oxidoreductase (IPDPS2)
   1-hydroxy-2-methyl-2-(E)-butenyl 4-diphosphate + proton + Nicotinamide adenine dinucleotide phosphate - reduced → Water + Isopentenyl diphosphate + Nicotinamide adenine dinucleotide phosphate  (cytosol)
   Genes: 518635.5.peg.702